Cardiolipin Biosynthesis CL(i-12:0/i-12:0/i-12:0/17:0) (SMP0376281)

Organism: Homo sapiens
Category: Metabolite Pathway / Metabolic

Description
Cardiolipin (CL) is an important component of the inner mitochondrial membrane where it constitutes about 20% of the total lipid composition. It is essential for the optimal function of numerous enzymes that are involved in mitochondrial energy metabolism (Wikipedia). Cardiolipin biosynthesis occurs mainly in the mitochondria, but there also exists an alternative synthesis route for CDP-diacylglycerol that takes place in the endoplasmic reticulum. This second route may supplement this pathway. All membrane-localized enzymes are coloured dark green in the image. First, dihydroxyacetone phosphate (or glycerone phosphate) from glycolysis is used by the cytosolic enzyme glycerol-3-phosphate dehydrogenase [NAD(+)] to synthesize sn-glycerol 3-phosphate. Second, the mitochondrial outer membrane enzyme glycerol-3-phosphate acyltransferase esterifies an acyl-group to the sn-1 position of sn-glycerol 3-phosphate to form 1-acyl-sn-glycerol 3-phosphate (lysophosphatidic acid or LPA). Third, the enzyme 1-acyl-sn-glycerol-3-phosphate acyltransferase converts LPA into phosphatidic acid (PA or 1,2-diacyl-sn-glycerol 3-phosphate) by esterifying an acyl-group to the sn-2 position of the glycerol backbone. PA is then transferred to the inner mitochondrial membrane to continue cardiolipin synthesis. Fourth, magnesium-dependent phosphatidate cytidylyltransferase catalyzes the conversion of PA into CDP-diacylglycerol. Fifth, CDP-diacylglycerol--glycerol-3-phosphate 3-phosphatidyltransferase synthesizes phosphatidylglycerophosphate (PGP). Sixth, phosphatidylglycerophosphatase and protein-tyrosine phosphatase dephosphorylates PGP to form phosphatidylglycerol (PG). Last, cardiolipin synthase catalyzes the synthesis of cardiolipin by transferring a phosphatidyl group from a second CDP-diacylglycerol to PG. It requires a divalent metal cation cofactor.

Proteins
Glycerol-3-phosphate dehydrogenase [NAD(+)], cytoplasmic (GPD1, P21695); 1-Acyl-sn-glycerol-3-phosphate acyltransferase epsilon (AGPAT5, Q9NUQ2); Phosphatidate cytidylyltransferase 2 (CDS2, O95674); CDP-diacylglycerol--glycerol-3-phosphate 3-phosphatidyltransferase, mitochondrial (PGS1, Q32NB8); Phosphatidylglycerophosphatase and protein-tyrosine phosphatase 1 (PTPMT1, Q8WUK0); Cardiolipin synthase (CRLS1, Q9UJA2); Glycerol-3-phosphate acyltransferase

Genes in the diagram
GPAM

Metabolites
CDP-DG(i-12:0/i-12:0); Coenzyme A; Cytidine monophosphate; Cytidine triphosphate; Dihydroxyacetone phosphate; Glycerol 3-phosphate; Hydrogen Ion; Isododecanoyl-CoA; LysoPA(i-12:0/0:0); NAD; NADH; PA(i-12:0/i-12:0); PG(16:0/16:0); PGP(i-12:0/i-12:0); Phosphate; Pyrophosphate; Water

Reactions among these elements
1. Dihydroxyacetone phosphate + NADH => Glycerol 3-phosphate + NAD; catalysed by Glycerol-3-phosphate dehydrogenase [NAD(+)], cytoplasmic (GPD1)
2. Isododecanoyl-CoA + Glycerol 3-phosphate => Coenzyme A + LysoPA(i-12:0/0:0); catalysed by Glycerol-3-phosphate acyltransferase (GPAM)
3. LysoPA(i-12:0/0:0) + Isododecanoyl-CoA => PA(i-12:0/i-12:0) + Coenzyme A; catalysed by 1-Acyl-sn-glycerol-3-phosphate acyltransferase epsilon (AGPAT5)
4. Cytidine triphosphate + PA(i-12:0/i-12:0) => Pyrophosphate + CDP-DG(i-12:0/i-12:0); catalysed by Phosphatidate cytidylyltransferase 2 (CDS2)
5. CDP-DG(i-12:0/i-12:0) + Glycerol 3-phosphate => PGP(i-12:0/i-12:0) + Cytidine monophosphate; catalysed by CDP-diacylglycerol--glycerol-3-phosphate 3-phosphatidyltransferase, mitochondrial (PGS1)

References
PMID 16678169, PMID 21173190, PMID 22409430, PMID 18238778, PMID 24549054, PMID 7772607, PMID 14702039, PMID 17974005